One subsystem of ModelinRefCondition (bgoli/cbmpy-dev), a genome-scale metabolic model of an organism or community that the file does not name: 67 reactions.
The model file names no subsystems; reactions are grouped by the subsystem or pathway that their identifiers have in BiGG, VMH, KEGG or MetaCyc, so a group may be only a fragment of its pathway.

1. thiamine kinase, EC 2.7.1.89
   ATP + Thiamin → ADP + H+ + Thiamin monophosphate  (cytosol)

2. 4-amino-4-deoxychorismate synthase, EC 2.6.1.85
   L-Glutamine + chorismate → L-Glutamate + 4-amino-4-deoxychorismate  (cytosol)

3. 4-aminobenzoate synthase, EC 4.1.3.38
   4-amino-4-deoxychorismate → H+ + Pyruvate + 4-Aminobenzoate  (cytosol)

4. 1-deoxy-D-xylulose 5-phosphate synthase, EC 2.2.1.7
   H+ + Pyruvate + Glyceraldehyde 3-phosphate → CO2 + 1-deoxy-D-xylulose 5-phosphate  (cytosol)

5. thiazole phosphate synthesis
   ATP + L-Cysteine + 1-deoxy-D-xylulose 5-phosphate + L-Tyrosine → H+ + CO2 + H2O + Diphosphate + AMP + L-Alanine + 4-Hydroxy-benzyl alcohol + 4-Methyl-5-(2-phosphoethyl)-thiazole  (cytosol)

6. thiamine-phosphate diphosphorylase, EC 2.5.1.3
   H+ + 4-Methyl-5-(2-phosphoethyl)-thiazole + 2-Methyl-4-amino-5-hydroxymethylpyrimidine diphosphate → Diphosphate + Thiamin monophosphate  (cytosol)

7. 8-amino-7-oxononanoate synthase, EC 2.3.1.47
   H+ + L-Alanine + Pimeloyl-CoA ⇌ CO2 + CoA + 8-Amino-7-oxononanoate  (cytosol)

8. Pyridoxine 5'-phosphate synthase
   NAD+ + 1-deoxy-D-xylulose 5-phosphate + O-Phospho-4-hydroxy-L-threonine → H+ + NADH + CO2 + 2 H2O + Phosphate + Pyridoxine 5'-phosphate  (cytosol)

9. 1-deoxy-D-xylulose reductoisomerase, EC 1.1.1.267
   H+ + NADPH + 1-deoxy-D-xylulose 5-phosphate → NADP+ + 2-C-methyl-D-erythritol 4-phosphate  (cytosol)

10. 2-C-methyl-D-erythritol 4-phosphate cytidylyltransferase, EC 2.7.7.60
   H+ + CTP + 2-C-methyl-D-erythritol 4-phosphate → Diphosphate + 4-(cytidine 5'-diphospho)-2-C-methyl-D-erythritol  (cytosol)

11. 4-(cytidine 5'-diphospho)-2-C-methyl-D-erythritol kinase, EC 2.7.1.148
   ATP + 4-(cytidine 5'-diphospho)-2-C-methyl-D-erythritol → ADP + H+ + 2-phospho-4-(cytidine 5'-diphospho)-2-C-methyl-D-erythritol  (cytosol)

12. 2-C-methyl-D-erythritol 2,4-cyclodiphosphate synthase, EC 4.6.1.12
   2-phospho-4-(cytidine 5'-diphospho)-2-C-methyl-D-erythritol → CMP + 2-C-methyl-D-erythritol 2,4-cyclodiphosphate  (cytosol)

13. Glutamyl-tRNA synthetase, EC 6.1.1, 6.1.1.17, 6.1.1.24
   ATP + L-Glutamate + tRNA (Glu) → Diphosphate + AMP + L-Glutamyl-tRNA(Glu)  (cytosol)

14. glutamyl-tRNA reductase, EC 1.2.1.70
   H+ + NADPH + L-Glutamyl-tRNA(Glu) → NADP+ + L-Glutamate 1-semialdehyde + tRNA (Glu)  (cytosol)

15. gamma-glutamylcysteine synthetase, EC 6.3.2.2
   ATP + L-Glutamate + L-Cysteine → ADP + H+ + Phosphate + gamma-L-Glutamyl-L-cysteine  (cytosol)

16. glutathione synthetase, EC 6.3.2.3
   ATP + Glycine + gamma-L-Glutamyl-L-cysteine → ADP + H+ + Phosphate + Reduced glutathione  (cytosol)

17. dihydrofolate synthase, EC 6.3.2.12, 6.3.2.17
   ATP + L-Glutamate + Dihydropteroate → ADP + H+ + Phosphate + 7,8-Dihydrofolate  (cytosol)

18. dihydrofolate reductase, EC 1.5.1.3
   H+ + NADPH + 7,8-Dihydrofolate ⇌ NADP+ + 5,6,7,8-Tetrahydrofolate  (cytosol)

19. aspartate 1-decarboxylase, EC 4.1.1.11, 4.1.1.15
   H+ + L-Aspartate → CO2 + beta-Alanine  (cytosol)

20. pantothenate synthase, EC 6.3.2.1
   ATP + beta-Alanine + (R)-Pantoate → H+ + Diphosphate + AMP + (R)-Pantothenate  (cytosol)

21. pantothenate kinase, EC 2.7.1.33
   ATP + (R)-Pantothenate → ADP + H+ + D-4'-Phosphopantothenate  (cytosol)

22. dephospho-CoA kinase, EC 2.7.1.24
   ATP + Dephospho-CoA → ADP + H+ + CoA  (cytosol)

23. isochorismate synthase, EC 5.4.4.2
   chorismate ⇌ Isochorismate  (cytosol)

24. 2-succinyl-6-hydroxy-2,4-cyclohexadiene 1-carboxylate synthase
   Isochorismate + Succinate semialdehyde-thiamin diphosphate anion → Pyruvate + Thiamine diphosphate + 2-Succinyl-6-hydroxy-2,4-cyclohexadiene-1-carboxylate  (cytosol)

25. O-succinylbenzoate-CoA synthase, EC 4.2.1.113
   2-Succinyl-6-hydroxy-2,4-cyclohexadiene-1-carboxylate → H2O + o-Succinylbenzoate  (cytosol)

26. o-succinylbenzoate-CoA ligase, EC 6.2.1.26
   ATP + CoA + o-Succinylbenzoate → Diphosphate + AMP + O-Succinylbenzoyl-CoA  (cytosol)

27. naphthoate synthase, EC 4.1.3.36
   O-Succinylbenzoyl-CoA → CoA + 1,4-Dihydroxy-2-naphthoate  (cytosol)

28. 2-oxoglutarate decarboxylase, EC 4.1.1.71
   H+ + 2-Oxoglutarate + Thiamine diphosphate → CO2 + Succinate semialdehyde-thiamin diphosphate anion  (cytosol)

29. nicotinamide-nucleotide adenylyltransferase, EC 2.7.7.1, 2.7.7.18
   ATP + H+ + NMN → NAD+ + Diphosphate  (cytosol)

30. Biotin synthase, EC 2.8.1.6
   S-Adenosyl-L-methionine + Dethiobiotin + Sulfur → H+ + Biotin + 5'-Deoxyadenosine + L-Methionine  (cytosol)

31. isopentenyl-diphosphate D-isomerase, EC 5.3.3.2
   Isopentenyl diphosphate ⇌ Dimethylallyl diphosphate  (cytosol)

32. dimethylallyltranstransferase, EC 2.5.1.1
   Dimethylallyl diphosphate + Isopentenyl diphosphate → Diphosphate + Geranyl diphosphate  (cytosol)

33. geranyltranstransferase, EC 2.5.1.10
   Isopentenyl diphosphate + Geranyl diphosphate → Diphosphate + Farnesyl diphosphate  (cytosol)

34. Heme O synthase, EC 2.5.1.-
   H2O + Protoheme + Farnesyl diphosphate → Diphosphate + Heme O  (cytosol)

35. Heme A synthase, EC 1.3
   H2O + Heme O → 4 H+ + Heme A  (cytosol)

36. Adenosyl cobinamide phosphate guanyltransferase, EC 2.7.7.62
   H+ + Adenosyl cobinamide phosphate + GTP → Adenosine-GDP-cobinamide + Diphosphate  (cytosol)

37. Adenosylcobalamin 5'-phosphate synthase, EC 2.7.8.26
   Adenosine-GDP-cobinamide + N1-(alpha-D-ribosyl)-5,6-dimethylbenzimidazole → H+ + Adenosylcobalamin + GMP  (cytosol)

38. NAD nucleosidase, EC 3.2.2.5, 3.2.2.6, 3.5.1.-
   NAD+ + H2O → H+ + ADPribose + Nicotinamide  (cytosol)

39. L-aspartate oxidase, EC 1.4.3.16
   O2 + L-Aspartate → H+ + Hydrogen peroxide + Iminoaspartate  (cytosol)

40. quinolinate synthase, EC 2.5.1.72
   Iminoaspartate + Dihydroxyacetone phosphate → 2 H2O + Phosphate + Quinolinate  (cytosol)

41. nicotinate-nucleotide diphosphorylase (carboxylating), EC 2.4.2.19
   2 H+ + 5-Phospho-alpha-D-ribose 1-diphosphate + Quinolinate → CO2 + Diphosphate + Nicotinate D-ribonucleotide  (cytosol)

42. 5-amino-6-(5-phosphoribosylamino)uracil reductase, EC 1.1.1.193
   H+ + NADPH + 5-Amino-6-(5'-phosphoribosylamino)uracil → NADP+ + 5-Amino-6-(5'-phosphoribitylamino)uracil  (cytosol)

43. pyrimidine phosphatase, EC 3.1.3.-, 3.1.3.104
   H2O + 5-Amino-6-(5'-phosphoribitylamino)uracil → Phosphate + 4-(1-D-Ribitylamino)-5-aminouracil  (cytosol)

44. riboflavin synthase, EC 2.5.1.78, 2.5.1.9
   3,4-dihydroxy-2-butanone 4-phosphate + 4-(1-D-Ribitylamino)-5-aminouracil → 2 H2O + Phosphate + 6,7-Dimethyl-8-(1-D-ribityl)lumazine  (cytosol)

45. riboflavin synthase(b), EC 2.5.1.9
   2 6,7-Dimethyl-8-(1-D-ribityl)lumazine → Riboflavin + 4-(1-D-Ribitylamino)-5-aminouracil  (cytosol)

46. riboflavin kinase, EC 2.7.1.26
   ATP + Riboflavin → ADP + H+ + FMN  (cytosol)

47. FMN adenylyltransferase, EC 2.7.7.2
   ATP + H+ + FMN → Diphosphate + FAD  (cytosol)

48. 3,4-Dihydroxy-2-butanone-4-phosphate synthase, EC 4.1.99.12
   D-Ribulose 5-phosphate → H+ + 3,4-dihydroxy-2-butanone 4-phosphate + Formate  (cytosol)

49. phosphopantothenoylcysteine decarboxylase, EC 4.1.1.36
   H+ + N-((R)-4-Phosphopantothenoyl)-L-cysteine → CO2 + Pantetheine 4'-phosphate  (cytosol)

50. 3-methyl-2-oxobutanoate hydroxymethyltransferase, EC 2.1.2.11
   H2O + 3-Methyl-2-oxobutanoate + 5,10-Methylenetetrahydrofolate → 5,6,7,8-Tetrahydrofolate + 2-Dehydropantoate  (cytosol)

51. 2-dehydropantoate 2-reductase, EC 1.1.1.169
   H+ + NADPH + 2-Dehydropantoate → NADP+ + (R)-Pantoate  (cytosol)

52. porphobilinogen synthase, EC 4.2.1.24
   2 5-Amino-4-oxopentanoate → H+ + 2 H2O + Porphobilinogen  (cytosol)

53. hydroxymethylbilane synthase, EC 2.5.1.61, 4.3.1.8
   H2O + 4 Porphobilinogen → 4 Ammonium + Hydroxymethylbilane  (cytosol)

54. uroporphyrinogen-III synthase, EC 4.2.1.75
   Hydroxymethylbilane → H2O + Uroporphyrinogen III  (cytosol)

55. uroporphyrinogen methyltransferase, EC 2.1.1.107
   2 S-Adenosyl-L-methionine + Uroporphyrinogen III → H+ + 2 S-Adenosyl-L-homocysteine + dihydrosirohydrochlorin  (cytosol)

56. uroporphyrinogen decarboxylase (uroporphyrinogen III), EC 4.1.1.37
   4 H+ + Uroporphyrinogen III → 4 CO2 + Coproporphyrinogen III  (cytosol)

57. coproporphyrinogen oxidase (O2 required), EC 1.3.3.3
   2 H+ + O2 + Coproporphyrinogen III → 2 CO2 + 2 H2O + Protoporphyrinogen IX  (cytosol)

58. protoporphyrinogen oxidase (aerobic), EC 1.3.3.4
   1.5 O2 + Protoporphyrinogen IX → 3 H2O + Protoporphyrin  (cytosol)

59. Ferrochelatase, EC 4.99.1.1
   Fe2+ + Protoporphyrin → 2 H+ + Protoheme  (cytosol)

60. Oxygen Independent coproporphyrinogen-III oxidase, EC 1.3.98.3, 1.3.99.22
   2 S-Adenosyl-L-methionine + Coproporphyrinogen III → 2 CO2 + 2 5'-Deoxyadenosine + 2 L-Methionine + Protoporphyrinogen IX  (cytosol)

61. pyridoxamine 5'-phosphate oxidase, EC 1.4.3.5
   O2 + H2O + Pyridoxamine 5'-phosphate → Ammonium + Hydrogen peroxide + Pyridoxal 5'-phosphate  (cytosol)

62. Octaprenyl-hydroxybenzoate decarboxylase, EC 4.1.1.98
   H+ + 3-Octaprenyl-4-hydroxybenzoate → CO2 + 2-Octaprenylphenol  (cytosol)

63. NAD kinase, EC 2.7.1.23
   ATP + NAD+ → ADP + H+ + NADP+  (cytosol)

64. adenosylcobyric acid synthase (glutamine-hydrolysing), EC 6.3.5.10
   4 ATP + 4 H2O + Adenosyl cobyrinate diamide + 4 L-Glutamine → 4 ADP + 4 H+ + 4 Phosphate + 4 L-Glutamate + Adenosyl cobyrinate hexaamide, Adenosylcobyric acid  (cytosol)

65. GTP cyclohydrolase I, EC 3.5.4.16
   H2O + GTP → H+ + Formate + 2-Amino-4-hydroxy-6-(erythro-1,2,3-trihydroxypropyl)dihydropteridine triphosphate  (cytosol)

66. Dihydroneopterin triphosphate pyrophosphatase, EC 3.6.1.67
   H2O + 2-Amino-4-hydroxy-6-(erythro-1,2,3-trihydroxypropyl)dihydropteridine triphosphate → H+ + Diphosphate + Dihydroneopterin monophosphate  (cytosol)

67. Dihydroneopterin monophosphate dephosphorylase, EC 3.6.1, 3.6.1.-
   H2O + Dihydroneopterin monophosphate → Phosphate + Dihydroneopterin  (cytosol)

Subsystem: Cofactor and Prosthetic Group Biosynthesis